AGORA2 Streptococcus pneumoniae GA47751: Inositol phosphate metabolism
Organism: Streptococcus pneumoniae GA47751
3 reactions and 1 gene.

- H2O + 1D-myo-inositol 1-phosphate(2-) => myo-inositol + phosphate in the cytosol. Myo-Inositol 1-Phosphatase (EC 3.1.3.25), encoded by SPAR104_RS10145. Rhea 27673; KEGG R01185; MetaNetX MNXR101570.
- H2O + 1D-myo-inositol 3-phosphate(2-) => myo-inositol + phosphate in the cytosol. Myo-Inositol 3-Phosphatase (EC 3.1.3.25), encoded by SPAR104_RS10145. Rhea 30742; KEGG R01187; MetaNetX MNXR101574.
- H2O + 1D-myo-inositol 4-phosphate(2-) => myo-inositol + phosphate in the cytosol. Myo-Inositol 4-Phosphatase (EC 3.1.3.25), encoded by SPAR104_RS10145. Rhea 30738; KEGG R01186; MetaNetX MNXR101579.